# Metabolic pathways - Austwickia sp. Fred_18-Q3-R57-64_BATAC.85v2 (part 3 of 7)
KEGG pathway aus01100
Organism: Austwickia sp. Fred_18-Q3-R57-64_BATAC.85v2 (Prokaryotes > Bacteria > Actinomycetota > Austwickia)
Genes are placed on KEGG's reference pathway by orthology. The organism may not use every step.

## beta-Oxidation (module M00087, partly present)
(20) 3-Oxooctanoyl-CoA <=> Hexanoyl-CoA + Acetyl-CoA. Hexanoyl-CoA + Acetyl-CoA <=> CoA + 3-Oxooctanoyl-CoA (R04747, EC 2.3.1.16). Catalysed by acetyl-CoA acyltransferase: IPK37_08070, IPK37_18635.
(21) Hexanoyl-CoA <=> trans-Hex-2-enoyl-CoA. Hexanoyl-CoA + FAD <=> trans-Hex-2-enoyl-CoA + FADH2 (R04751, EC 1.3.8.7). Catalysed by acyl-CoA dehydrogenase: IPK37_18080.
(22) trans-Hex-2-enoyl-CoA <=> (S)-Hydroxyhexanoyl-CoA. (S)-Hydroxyhexanoyl-CoA <=> trans-Hex-2-enoyl-CoA + H2O (R04749, EC 4.2.1.17). Catalysed by enoyl-CoA hydratase: IPK37_01475, IPK37_14180.
(23) (S)-Hydroxyhexanoyl-CoA <=> 3-Oxohexanoyl-CoA. Reaction R04748. No gene is listed for this step.
(24) 3-Oxohexanoyl-CoA <=> Butanoyl-CoA + Acetyl-CoA. Acetyl-CoA + Butanoyl-CoA <=> CoA + 3-Oxohexanoyl-CoA (R01177, EC 2.3.1.16, 2.3.1.9). Catalysed by acetyl-CoA C-acetyltransferase: IPK37_01615, IPK37_05150, IPK37_08455, IPK37_09670; acetyl-CoA acyltransferase: IPK37_08070, IPK37_18635.
(25) Butanoyl-CoA <=> Crotonoyl-CoA. Butanoyl-CoA + FAD <=> FADH2 + Crotonoyl-CoA (R01175, EC 1.3.8.7). Catalysed by acyl-CoA dehydrogenase: IPK37_18080.
(26) Crotonoyl-CoA <=> (S)-3-Hydroxybutanoyl-CoA. (S)-3-Hydroxybutanoyl-CoA <=> Crotonoyl-CoA + H2O (R03026, EC 4.2.1.17). Catalysed by enoyl-CoA hydratase: IPK37_01475, IPK37_14180.
(27) (S)-3-Hydroxybutanoyl-CoA <=> Acetoacetyl-CoA. Reaction R01975. No gene is listed for this step.
(28) Acetoacetyl-CoA <=> Acetyl-CoA. 2 Acetyl-CoA <=> CoA + Acetoacetyl-CoA (R00238, EC 2.3.1.16, 2.3.1.9). Catalysed by acetyl-CoA C-acetyltransferase: IPK37_01615, IPK37_05150, IPK37_08455, IPK37_09670; acetyl-CoA acyltransferase: IPK37_08070, IPK37_18635.

## Reductive citrate cycle (Arnon-Buchanan cycle) (module M00173, partly present)
(1) Acetyl-CoA <=> Pyruvate. Reaction R01196 (IPK37_13015, IPK37_15825, IPK37_13010, IPK37_15820, nifJ), as in the alternative to steps 1-3 of module M00307. Alternatively: Reaction R10866 (nifJ), as in the alternative to steps 1-3 of module M00307.
(2) Pyruvate <=> Phosphoenolpyruvate. ATP + Pyruvate + H2O <=> AMP + Phosphoenolpyruvate + Orthophosphate (R00199, EC 2.7.9.2). Catalysed by pyruvate, water dikinase: IPK37_11715. Alternatively: ATP + Pyruvate + Orthophosphate <=> AMP + Phosphoenolpyruvate + Diphosphate (R00206, EC 2.7.9.1). Catalysed by pyruvate, orthophosphate dikinase: IPK37_08960.
(3) Phosphoenolpyruvate <=> Oxaloacetate. Orthophosphate + Oxaloacetate <=> H2O + Phosphoenolpyruvate + CO2 (R00345, EC 4.1.1.31). Catalysed by phosphoenolpyruvate carboxylase: IPK37_14045.
(4) Oxaloacetate <=> (S)-Malate. Reaction R00342 (IPK37_02370), as in step 10 of module M00009.
(5) (S)-Malate <=> Fumarate. Reaction R01082 (IPK37_13485), as in step 9 of module M00009.
(6) Fumarate <=> Succinate. Reaction R02164 (IPK37_12515, IPK37_12520, IPK37_12510), as in step 8 of module M00009.
(7) Succinate <=> Succinyl-CoA. Reaction R00405 (sucD, sucC), as in step 7 of module M00009.
(8) Succinyl-CoA <=> 2-Oxoglutarate. Reaction R01197 (IPK37_13015, IPK37_15825, IPK37_13010, IPK37_15820, IPK37_15830, IPK37_15815), as in the alternative to steps 4-5 of module M00009.
(9) 2-Oxoglutarate <=> Isocitrate. Reaction R00267 (IPK37_02330), as in step 3 of module M00009.
(10) Isocitrate <=> cis-Aconitate. Reaction R01900 (IPK37_18730), as in step 2 of module M00009.
(11) cis-Aconitate <=> Citrate. Reaction R01325 (IPK37_18730), as in step 2 of module M00009.
(12) Citrate <=> (3S)-Citryl-CoA. Reaction R01322. No gene is listed for this step.
(13) (3S)-Citryl-CoA <=> Oxaloacetate + Acetyl-CoA. Reaction R00354. No gene is listed for this step.

## Catechol meta-cleavage, catechol => acetyl-CoA / 4-methylcatechol => propanoyl-CoA (module M00569, partly present)
(1) Catechol <=> 2-Hydroxymuconate semialdehyde. Catechol + Oxygen <=> 2-Hydroxymuconate semialdehyde (R00816, EC 1.13.11.2). Catalysed by catechol 2,3-dioxygenase: IPK37_11635.
(2) 2-Hydroxymuconate semialdehyde <=> 2-Hydroxymuconate. 2-Hydroxymuconate semialdehyde + NAD+ + H2O <=> 2-Hydroxymuconate + NADH + H+ (R02762, EC 1.2.1.85). Catalysed by aminomuconate-semialdehyde/2-hydroxymuconate-6-semialdehyde dehydrogenase: IPK37_11700.
(3) 2-Hydroxymuconate <=> gamma-Oxalocrotonate (R03966, EC 5.3.2.6). Catalysed by 4-oxalocrotonate tautomerase: IPK37_11695.
(4) gamma-Oxalocrotonate <=> 2-Hydroxy-2,4-pentadienoate. gamma-Oxalocrotonate <=> 2-Hydroxy-2,4-pentadienoate + CO2 (R02602, EC 4.1.1.77). Catalysed by 2-oxo-3-hexenedioate decarboxylase: IPK37_11690.
Alternative to steps 2-4: 2-Hydroxymuconate semialdehyde <=> 2-Hydroxy-2,4-pentadienoate. 2-Hydroxy-2,4-pentadienoate + Formate <=> 2-Hydroxymuconate semialdehyde + H2O (R02604, EC 3.7.1.9). Catalysed by 2-hydroxymuconate-semialdehyde hydrolase: IPK37_03225.
(5) 2-Hydroxy-2,4-pentadienoate <=> 4-Hydroxy-2-oxopentanoate. Reaction R02601. No gene is listed for this step.
(6) 4-Hydroxy-2-oxopentanoate <=> Pyruvate + Acetaldehyde. Acetaldehyde + Pyruvate <=> 4-Hydroxy-2-oxopentanoate (R00750, EC 4.1.3.39). Catalysed by 4-hydroxy 2-oxovalerate aldolase: dmpG (IPK37_11685).
(7) Acetaldehyde <=> Acetyl-CoA. Acetaldehyde + CoA + NAD+ <=> Acetyl-CoA + NADH + H+ (R00228, EC 1.2.1.10). Catalysed by acetaldehyde dehydrogenase: IPK37_11680.
(8) New starting compound: 4-Methylcatechol <=> 2-Hydroxy-5-methyl-cis,cis-muconic semialdehyde. 4-Methylcatechol + Oxygen <=> 2-Hydroxy-5-methyl-cis,cis-muconic semialdehyde (R05295, EC 1.13.11.2). Catalysed by catechol 2,3-dioxygenase: IPK37_11635.
(9) 2-Hydroxy-5-methyl-cis,cis-muconic semialdehyde <=> 2-Hydroxy-5-methyl-cis,cis-muconate. 2-Hydroxy-5-methyl-cis,cis-muconic semialdehyde + NAD+ + H2O <=> 2-Hydroxy-5-methyl-cis,cis-muconate + NADH + H+ (R05353, EC 1.2.1.85). Catalysed by aminomuconate-semialdehyde/2-hydroxymuconate-6-semialdehyde dehydrogenase: IPK37_11700.
(10) 2-Hydroxy-5-methyl-cis,cis-muconate <=> 2-Oxo-5-methyl-cis-muconate (R05389, EC 5.3.2.6). Catalysed by 4-oxalocrotonate tautomerase: IPK37_11695.
(11) 2-Oxo-5-methyl-cis-muconate <=> 2-Hydroxy-cis-hex-2,4-dienoate. 2-Oxo-5-methyl-cis-muconate <=> 2-Hydroxy-cis-hex-2,4-dienoate + CO2 (R05374, EC 4.1.1.77). Catalysed by 2-oxo-3-hexenedioate decarboxylase: IPK37_11690.
Alternative to steps 9-11: 2-Hydroxy-5-methyl-cis,cis-muconic semialdehyde <=> 2-Hydroxy-cis-hex-2,4-dienoate. 2-Hydroxy-5-methyl-cis,cis-muconic semialdehyde + H2O <=> Formate + 2-Hydroxy-cis-hex-2,4-dienoate (R05865, EC 3.7.1.9). Catalysed by 2-hydroxymuconate-semialdehyde hydrolase: IPK37_03225.
(12) 2-Hydroxy-cis-hex-2,4-dienoate <=> 4-Hydroxy-2-oxohexanoic acid. Reaction R05864. No gene is listed for this step.
(13) 4-Hydroxy-2-oxohexanoic acid <=> Pyruvate + Propanal. Reaction R05298. No gene is listed for this step.
(14) Propanal <=> Propanoyl-CoA. Reaction R09097. No gene is listed for this step.

## Cobalamin biosynthesis, anaerobic, uroporphyrinogen III => sirohydrochlorin => cobyrinate a,c-diamide (module M00924, partly present)
(1) Uroporphyrinogen III <=> Precorrin 2. 2 S-Adenosyl-L-methionine + Uroporphyrinogen III <=> 2 S-Adenosyl-L-homocysteine + Precorrin 2 (R03194, EC 2.1.1.107). Catalysed by uroporphyrin-III C-methyltransferase: cobA (IPK37_03805), cobA (IPK37_04945); uroporphyrinogen III methyltransferase / synthase: IPK37_02895.
(2) Precorrin 2 <=> Sirohydrochlorin. Reaction R03947. No gene is listed for this step.
(3) Sirohydrochlorin <=> Cobalt-sirohydrochlorin. Sirohydrochlorin + Cobalt ion <=> Cobalt-sirohydrochlorin + 2 H+ (R05807, EC 4.99.1.3). Catalysed by sirohydrochlorin cobaltochelatase: IPK37_03850.
(4) Cobalt-sirohydrochlorin <=> Cobalt-factor III. Cobalt-sirohydrochlorin + S-Adenosyl-L-methionine <=> Cobalt-factor III + S-Adenosyl-L-homocysteine (R05808, EC 2.1.1.151). Catalysed by precorrin-2/cobalt-factor-2 C20-methyltransferase: cobI (IPK37_03870).
(5) Cobalt-factor III <=> Cobalt-precorrin 4. S-Adenosyl-L-methionine + Cobalt-factor III + Reduced acceptor <=> S-Adenosyl-L-homocysteine + Cobalt-precorrin 4 + Acceptor (R11580, EC 2.1.1.272). Catalysed by cobalt-precorrin 5A hydrolase / cobalt-factor III methyltransferase / precorrin-3B C17-methyltransferase: cobJ (IPK37_03855).
(6) Cobalt-precorrin 4 <=> Cobalt-precorrin 5A. Cobalt-precorrin 4 + S-Adenosyl-L-methionine <=> Cobalt-precorrin 5A + S-Adenosyl-L-homocysteine (R05810, EC 2.1.1.271). Catalysed by precorrin-4/cobalt-precorrin-4 C11-methyltransferase: cobM (IPK37_03865).
(7) Cobalt-precorrin 5A <=> Cobalt-precorrin 5B. Cobalt-precorrin 5A + H2O <=> Cobalt-precorrin 5B + Acetaldehyde (R07772, EC 3.7.1.12). Catalysed by cobalt-precorrin 5A hydrolase / cobalt-factor III methyltransferase / precorrin-3B C17-methyltransferase: cobJ.
(8) Cobalt-precorrin 5B <=> Cobalt-precorrin 6. Cobalt-precorrin 5B + S-Adenosyl-L-methionine <=> Cobalt-precorrin 6 + S-Adenosyl-L-homocysteine (R07773, EC 2.1.1.195). Catalysed by cobalt-precorrin-5B (C1)-methyltransferase: IPK37_03845.
(9) Cobalt-precorrin 6 <=> Cobalt-dihydro-precorrin 6. Cobalt-precorrin 6 + NADH + H+ <=> Cobalt-dihydro-precorrin 6 + NAD+ (R05812, EC 1.3.1.106). Catalysed by precorrin-6A/cobalt-precorrin-6A reductase: IPK37_03725.
(10) Cobalt-dihydro-precorrin 6 <=> Cobalt-precorrin 7. Cobalt-dihydro-precorrin 6 + S-Adenosyl-L-methionine <=> Cobalt-precorrin 7 + S-Adenosyl-L-homocysteine + CO2 (R07774, EC 2.1.1.196). Catalysed by precorrin-6B C5,15-methyltransferase / cobalt-precorrin-6B C5,C15-methyltransferase: cbiT (IPK37_03815), cbiE (IPK37_19190).
(11) Cobalt-precorrin 7 <=> Cobalt-precorrin 8. Cobalt-precorrin 7 + S-Adenosyl-L-methionine <=> Cobalt-precorrin 8 + S-Adenosyl-L-homocysteine (R07775, EC 2.1.1.289). Catalysed by precorrin-6B C5,15-methyltransferase / cobalt-precorrin-6B C5,C15-methyltransferase: cbiT, cbiE.
(12) Cobalt-precorrin 8 <=> Cobyrinate (R05814, EC 5.4.99.60). Catalysed by precorrin-8X/cobalt-precorrin-8 methylmutase: IPK37_03840.
(13) Cobyrinate <=> Cob(II)yrinate a,c diamide. Cobyrinate + 2 L-Glutamine + 2 ATP + 2 H2O <=> Cob(II)yrinate a,c diamide + 2 L-Glutamate + 2 ADP + 2 Orthophosphate (R05815, EC 6.3.5.11). Catalysed by cobyrinic acid a,c-diamide synthase: IPK37_03810.

## Tetrahydrofolate biosynthesis, GTP => THF (module M00126, partly present)
(1) GTP <=> Formamidopyrimidine nucleoside triphosphate. GTP + H2O <=> Formamidopyrimidine nucleoside triphosphate (R00428, EC 3.5.4.16). Catalysed by GTP cyclohydrolase IA: folE (IPK37_03195).
(2) Formamidopyrimidine nucleoside triphosphate <=> 2,5-Diaminopyrimidine nucleoside triphosphate. Formamidopyrimidine nucleoside triphosphate + H2O <=> 2,5-Diaminopyrimidine nucleoside triphosphate + Formate (R05046, EC 3.5.4.16). Catalysed by GTP cyclohydrolase IA: folE.
(3) 2,5-Diaminopyrimidine nucleoside triphosphate <=> 2,5-Diamino-6-(5'-triphosphoryl-3',4'-trihydroxy-2'-oxopentyl)-amino-4-oxopyrimidine (R05048, EC 3.5.4.16). Catalysed by GTP cyclohydrolase IA: folE.
(4) 2,5-Diamino-6-(5'-triphosphoryl-3',4'-trihydroxy-2'-oxopentyl)-amino-4-oxopyrimidine <=> 7,8-Dihydroneopterin 3'-triphosphate. 7,8-Dihydroneopterin 3'-triphosphate + H2O <=> 2,5-Diamino-6-(5'-triphosphoryl-3',4'-trihydroxy-2'-oxopentyl)-amino-4-oxopyrimidine (R04639, EC 3.5.4.16). Catalysed by GTP cyclohydrolase IA: folE.
(5) 7,8-Dihydroneopterin 3'-triphosphate <=> Dihydroneopterin phosphate. Reaction R04638. No gene is listed for this step.
(6) Dihydroneopterin phosphate <=> 7,8-Dihydroneopterin. Reaction R04621. No gene is listed for this step.
(7) 7,8-Dihydroneopterin <=> 6-(Hydroxymethyl)-7,8-dihydropterin. 7,8-Dihydroneopterin <=> Glycolaldehyde + 6-(Hydroxymethyl)-7,8-dihydropterin (R03504, EC 4.1.2.25). Catalysed by dihydroneopterin aldolase / 2-amino-4-hydroxy-6-hydroxymethyldihydropteridine diphosphokinase: folK (IPK37_03185).
(8) 6-(Hydroxymethyl)-7,8-dihydropterin <=> 6-Hydroxymethyl-7,8-dihydropterin diphosphate. ATP + 6-(Hydroxymethyl)-7,8-dihydropterin <=> AMP + 6-Hydroxymethyl-7,8-dihydropterin diphosphate (R03503, EC 2.7.6.3). Catalysed by dihydroneopterin aldolase / 2-amino-4-hydroxy-6-hydroxymethyldihydropteridine diphosphokinase: folK.
(9) From the product of step 7: 6-(Hydroxymethyl)-7,8-dihydropterin <=> Dihydropteroate. 6-(Hydroxymethyl)-7,8-dihydropterin + 4-Aminobenzoate <=> Dihydropteroate + H2O (R03066, EC 2.5.1.15). Catalysed by dihydropteroate synthase: folP (IPK37_03190).
(10) From the product of step 8: 6-Hydroxymethyl-7,8-dihydropterin diphosphate <=> Dihydropteroate. 6-Hydroxymethyl-7,8-dihydropterin diphosphate + 4-Aminobenzoate <=> Diphosphate + Dihydropteroate (R03067, EC 2.5.1.15). Catalysed by dihydropteroate synthase: folP.
(11) Dihydropteroate <=> Dihydrofolate. ATP + Dihydropteroate + L-Glutamate <=> ADP + Orthophosphate + Dihydrofolate (R02237, EC 6.3.2.12, 6.3.2.17). Catalysed by dihydrofolate synthase / folylpolyglutamate synthase: IPK37_15530.
(12) Dihydrofolate <=> Tetrahydrofolate. Tetrahydrofolate + NAD+ <=> Dihydrofolate + NADH + H+ (R00936, EC 1.5.1.3). Catalysed by dihydrofolate reductase: IPK37_15675. Alternatively: Tetrahydrofolate + NADP+ <=> Dihydrofolate + NADPH + H+ (R00939, EC 1.5.1.3). Catalysed by dihydrofolate reductase: IPK37_15675.

## Ethylmalonyl pathway (module M00373, partly present)
(1) Acetyl-CoA <=> Acetoacetyl-CoA. Reaction R00238 (IPK37_01615, IPK37_05150, IPK37_08455, IPK37_09670, IPK37_08070, IPK37_18635), as in step 28 of module M00087.
(2) Acetoacetyl-CoA <=> (R)-3-Hydroxybutanoyl-CoA. (R)-3-Hydroxybutanoyl-CoA + NADP+ <=> Acetoacetyl-CoA + NADPH + H+ (R01977, EC 1.1.1.36). Catalysed by acetoacetyl-CoA reductase: IPK37_13805.
(3) (R)-3-Hydroxybutanoyl-CoA <=> Crotonoyl-CoA. Reaction R03027. No gene is listed for this step.
(4) Crotonoyl-CoA <=> (2S)-Ethylmalonyl-CoA. (2S)-Ethylmalonyl-CoA + NADP+ <=> Crotonoyl-CoA + CO2 + NADPH + H+ (R09291, EC 1.3.1.85). Catalysed by crotonyl-CoA carboxylase/reductase: ccrA (IPK37_16815).
(5) (2S)-Ethylmalonyl-CoA <=> (2R)-Ethylmalonyl-CoA (R09979, EC 5.1.99.1). Catalysed by methylmalonyl-CoA/ethylmalonyl-CoA epimerase: mce (IPK37_01620).
(6) (2R)-Ethylmalonyl-CoA <=> (2S)-Methylsuccinyl-CoA (R09292, EC 5.4.99.63). Catalysed by ethylmalonyl-CoA mutase: IPK37_01675.
(7) (2S)-Methylsuccinyl-CoA <=> 2-Methylfumaryl-CoA. Reaction R09293. No gene is listed for this step.
(8) 2-Methylfumaryl-CoA <=> L-erythro-3-Methylmalyl-CoA. L-erythro-3-Methylmalyl-CoA <=> 2-Methylfumaryl-CoA + H2O (R05076, EC 4.2.1.148). Catalysed by 2-methylfumaryl-CoA hydratase: IPK37_14060.
(9) L-erythro-3-Methylmalyl-CoA <=> Propanoyl-CoA + Glyoxylate. Propanoyl-CoA + Glyoxylate <=> L-erythro-3-Methylmalyl-CoA (R00934, EC 4.1.3.24). Catalysed by malyl-CoA/(S)-citramalyl-CoA lyase: IPK37_13860.
(10) Glyoxylate <=> L-Malyl-CoA. L-Malyl-CoA <=> Acetyl-CoA + Glyoxylate (R00473, EC 4.1.3.24). Catalysed by malyl-CoA/(S)-citramalyl-CoA lyase: IPK37_13860.
(11) L-Malyl-CoA <=> (S)-Malate. Reaction R10612. No gene is listed for this step.
(12) From the product of step 9: Propanoyl-CoA <=> (S)-Methylmalonyl-CoA. ATP + Propanoyl-CoA + HCO3- <=> ADP + Orthophosphate + (S)-Methylmalonyl-CoA (R01859, EC 6.4.1.3). Catalysed by acetyl-CoA/propionyl-CoA/long-chain acyl-CoA carboxylase, biotin carboxylase, biotin carboxyl carrier protein: IPK37_02175; propionyl-CoA/long-chain acyl-CoA carboxylase carboxyl transferase subunit: IPK37_02115.
(13) (S)-Methylmalonyl-CoA <=> (R)-Methylmalonyl-CoA. (R)-Methylmalonyl-CoA <=> (S)-Methylmalonyl-CoA (R02765, EC 5.1.99.1). Catalysed by methylmalonyl-CoA/ethylmalonyl-CoA epimerase: mce.
(14) (R)-Methylmalonyl-CoA <=> Succinyl-CoA (R00833, EC 5.4.99.2). Catalysed by methylmalonyl-CoA mutase, N-terminal domain: IPK37_02290.

## Heme biosynthesis, plants and bacteria, glutamate => heme (module M00121, partly present)
(1) L-Glutamate <=> L-Glutamyl-tRNA(Glu). tRNA(Glu) + L-Glutamate + ATP <=> L-Glutamyl-tRNA(Glu) + Diphosphate + AMP (R05578, EC 6.1.1.17). Catalysed by glutamyl-tRNA synthetase: IPK37_01210.
(2) L-Glutamyl-tRNA(Glu) <=> (S)-4-Amino-5-oxopentanoate. Reaction R04109 (IPK37_02905), as in step 1 of module M00926.
(3) (S)-4-Amino-5-oxopentanoate <=> 5-Aminolevulinate. Reaction R02272 (hemL), as in step 2 of module M00926.
(4) 5-Aminolevulinate <=> Porphobilinogen. Reaction R00036 (hemB), as in step 3 of module M00926.
(5) Porphobilinogen <=> Hydroxymethylbilane. Reaction R00084 (hemC), as in step 4 of module M00926.
(6) Hydroxymethylbilane <=> Uroporphyrinogen III. Reaction R03165 (IPK37_02895), as in step 5 of module M00926.
(7) Uroporphyrinogen III <=> Coproporphyrinogen III. Reaction R03197 (hemE), as in step 6 of module M00926.
(8) Coproporphyrinogen III <=> Protoporphyrinogen IX. Reaction R03220 or R06895. No gene is listed for this step.
(9) Protoporphyrinogen IX <=> Protoporphyrin. Protoporphyrinogen IX + 3 Oxygen <=> Protoporphyrin + 3 Hydrogen peroxide (R03222, EC 1.3.3.4). Catalysed by protoporphyrinogen/coproporphyrinogen III oxidase: hemG.
(10) Protoporphyrin <=> Heme. Protoporphyrin + Fe2+ <=> Heme + 2 H+ (R00310, EC 4.98.1.1). Catalysed by protoporphyrin/coproporphyrin ferrochelatase: IPK37_18795.

## Riboflavin biosynthesis, plants and bacteria, GTP => riboflavin/FMN/FAD (module M00125, partly present)
(1) GTP <=> 2,5-Diamino-6-(5-phospho-D-ribosylamino)pyrimidin-4(3H)-one. GTP + 4 H2O <=> Formate + 2,5-Diamino-6-(5-phospho-D-ribosylamino)pyrimidin-4(3H)-one + 2 Orthophosphate (R00425, EC 3.5.4.25). Catalysed by 3,4-dihydroxy 2-butanone 4-phosphate synthase / GTP cyclohydrolase II: ribB (IPK37_19275).
(2) 2,5-Diamino-6-(5-phospho-D-ribosylamino)pyrimidin-4(3H)-one <=> 5-Amino-6-(5'-phosphoribosylamino)uracil. 2,5-Diamino-6-(5-phospho-D-ribosylamino)pyrimidin-4(3H)-one + H2O <=> 5-Amino-6-(5'-phosphoribosylamino)uracil + Ammonia (R03459, EC 3.5.4.26). Catalysed by diaminohydroxyphosphoribosylaminopyrimidine deaminase / 5-amino-6-(5-phosphoribosylamino)uracil reductase: ribD (IPK37_19285).
(3) 5-Amino-6-(5'-phosphoribosylamino)uracil <=> 5-Amino-6-(5'-phospho-D-ribitylamino)uracil. 5-Amino-6-(5'-phospho-D-ribitylamino)uracil + NADP+ <=> 5-Amino-6-(5'-phosphoribosylamino)uracil + NADPH + H+ (R03458, EC 1.1.1.193). Catalysed by diaminohydroxyphosphoribosylaminopyrimidine deaminase / 5-amino-6-(5-phosphoribosylamino)uracil reductase: ribD.
(4) 5-Amino-6-(5'-phospho-D-ribitylamino)uracil <=> 5-Amino-6-(1-D-ribitylamino)uracil. Reaction R07280. No gene is listed for this step.
(5) New starting compound: D-Ribulose 5-phosphate <=> L-3,4-Dihydroxybutan-2-one 4-phosphate. D-Ribulose 5-phosphate <=> L-3,4-Dihydroxybutan-2-one 4-phosphate + Formate (R07281, EC 4.1.99.12). Catalysed by 3,4-dihydroxy 2-butanone 4-phosphate synthase / GTP cyclohydrolase II: ribB.
(6) 5-Amino-6-(1-D-ribitylamino)uracil + L-3,4-Dihydroxybutan-2-one 4-phosphate <=> 6,7-Dimethyl-8-(D-ribityl)lumazine. 5-Amino-6-(1-D-ribitylamino)uracil + L-3,4-Dihydroxybutan-2-one 4-phosphate <=> 6,7-Dimethyl-8-(D-ribityl)lumazine + 2 H2O + Orthophosphate (R04457, EC 2.5.1.78). Catalysed by 6,7-dimethyl-8-ribityllumazine synthase: IPK37_19260, IPK37_19270.
(7) 6,7-Dimethyl-8-(D-ribityl)lumazine <=> Riboflavin. 2 6,7-Dimethyl-8-(D-ribityl)lumazine <=> Riboflavin + 5-Amino-6-(1-D-ribitylamino)uracil (R00066, EC 2.5.1.9). Catalysed by riboflavin synthase: IPK37_19280.
(8) Riboflavin <=> FMN. ATP + Riboflavin <=> ADP + FMN (R00549, EC 2.7.1.26). Catalysed by riboflavin kinase / FMN adenylyltransferase: IPK37_00455.
(9) FMN <=> FAD. ATP + FMN <=> Diphosphate + FAD (R00161, EC 2.7.7.2). Catalysed by riboflavin kinase / FMN adenylyltransferase: IPK37_00455.

## Deoxyribonucleotide biosynthesis, ADP/GDP/CDP/UDP => dATP/dGTP/dCTP/dUTP (module M00053, partly present)
(1) ADP <=> dADP. dADP + Thioredoxin disulfide + H2O <=> Thioredoxin + ADP (R02017, EC 1.17.4.1). Catalysed by ribonucleoside-diphosphate reductase alpha chain: IPK37_15940.
(2) dADP <=> dATP. ATP + dADP <=> ADP + dATP (R01137, EC 2.7.4.6). Catalysed by nucleoside-diphosphate kinase: ndk.
(3) New starting compound: GDP <=> dGDP. dGDP + Thioredoxin disulfide + H2O <=> GDP + Thioredoxin (R02019, EC 1.17.4.1). Catalysed by ribonucleoside-diphosphate reductase alpha chain: IPK37_15940.
(4) dGDP <=> dGTP. ATP + dGDP <=> ADP + dGTP (R01857, EC 2.7.4.6). Catalysed by nucleoside-diphosphate kinase: ndk.
(5) New starting compound: CDP <=> dCDP. dCDP + Thioredoxin disulfide + H2O <=> Thioredoxin + CDP (R02024, EC 1.17.4.1). Catalysed by ribonucleoside-diphosphate reductase alpha chain: IPK37_15940.
(6) dCDP <=> dCTP. ATP + dCDP <=> ADP + dCTP (R02326, EC 2.7.4.6). Catalysed by nucleoside-diphosphate kinase: ndk.
(7) New starting compound: UDP <=> dUDP. dUDP + Thioredoxin disulfide + H2O <=> Thioredoxin + UDP (R02018, EC 1.17.4.1). Catalysed by ribonucleoside-diphosphate reductase alpha chain: IPK37_15940.
(8) dUDP <=> dUTP. ATP + dUDP <=> ADP + dUTP (R02331, EC 2.7.4.6). Catalysed by nucleoside-diphosphate kinase: ndk.

## Gluconeogenesis, oxaloacetate => fructose-6P (module M00003, partly present)
(1) Oxaloacetate <=> Phosphoenolpyruvate. GTP + Oxaloacetate <=> GDP + Phosphoenolpyruvate + CO2 (R00431, EC 4.1.1.32). Catalysed by phosphoenolpyruvate carboxykinase (GTP): IPK37_04370. Alternatively: ITP + Oxaloacetate <=> IDP + Phosphoenolpyruvate + CO2 (R00726, EC 4.1.1.32). Catalysed by phosphoenolpyruvate carboxykinase (GTP): IPK37_04370.
(2) Phosphoenolpyruvate <=> 2-Phospho-D-glycerate. Reaction R00658 (eno), as in step 9 of module M00001.
(3) 2-Phospho-D-glycerate <=> 3-Phospho-D-glycerate. Reaction R01518 (IPK37_11230, IPK37_16940), as in step 8 of module M00001.
(4) 3-Phospho-D-glycerate <=> 3-Phospho-D-glyceroyl phosphate. Reaction R01512 (IPK37_17985), as in step 7 of module M00001.
(5) 3-Phospho-D-glyceroyl phosphate <=> D-Glyceraldehyde 3-phosphate. Reaction R01061 (gap), as in step 6 of module M00001.
(6) D-Glyceraldehyde 3-phosphate <=> Glycerone phosphate. Reaction R01015 (IPK37_17980), as in step 5 of module M00001.
(7) Glycerone phosphate + D-Glyceraldehyde 3-phosphate <=> D-Fructose 1,6-bisphosphate. Reaction R01068 (IPK37_05475, fbaA), as in step 4 of module M00001.
(8) D-Fructose 1,6-bisphosphate <=> D-Fructose 6-phosphate. Reaction R00762. No gene is listed for this step.

## Phenylacetate degradation, phenylaxetate => acetyl-CoA/succinyl-CoA (module M00878, partly present)
(1) Phenylacetic acid <=> Phenylacetyl-CoA. Reaction R02539. No gene is listed for this step.
(2) Phenylacetyl-CoA <=> 2-(1,2-Epoxy-1,2-dihydrophenyl)acetyl-CoA. Phenylacetyl-CoA + Oxygen + NADPH + H+ <=> 2-(1,2-Epoxy-1,2-dihydrophenyl)acetyl-CoA + H2O + NADP+ (R09838, EC 1.14.13.149). Catalysed by ring-1,2-phenylacetyl-CoA epoxidase subunit PaaA: paaA (IPK37_09725); ring-1,2-phenylacetyl-CoA epoxidase subunit PaaB: paaB (IPK37_09720); ring-1,2-phenylacetyl-CoA epoxidase subunit PaaC: paaC (IPK37_09715); ring-1,2-phenylacetyl-CoA epoxidase subunit PaaD: paaJ (IPK37_09710); ring-1,2-phenylacetyl-CoA epoxidase subunit PaaE: paaK (IPK37_09705).
(3) 2-(1,2-Epoxy-1,2-dihydrophenyl)acetyl-CoA <=> 2-Oxepin-2(3H)-ylideneacetyl-CoA (R09837, EC 5.3.3.18). Catalysed by 2-(1,2-epoxy-1,2-dihydrophenyl)acetyl-CoA isomerase: IPK37_13780.
(4) 2-Oxepin-2(3H)-ylideneacetyl-CoA <=> 3-Oxo-5,6-dehydrosuberyl-CoA semialdehyde. 2-Oxepin-2(3H)-ylideneacetyl-CoA + H2O <=> 3-Oxo-5,6-dehydrosuberyl-CoA semialdehyde (R09836, EC 3.3.2.12). Catalysed by oxepin-CoA hydrolase / 3-oxo-5,6-dehydrosuberyl-CoA semialdehyde dehydrogenase: paaZ (IPK37_09730).
(5) 3-Oxo-5,6-dehydrosuberyl-CoA semialdehyde <=> 3-Oxo-5,6-dehydrosuberyl-CoA. 3-Oxo-5,6-dehydrosuberyl-CoA semialdehyde + NADP+ + H2O <=> 3-Oxo-5,6-dehydrosuberyl-CoA + NADPH + H+ (R09820, EC 1.2.1.91). Catalysed by oxepin-CoA hydrolase / 3-oxo-5,6-dehydrosuberyl-CoA semialdehyde dehydrogenase: paaZ.
(6) 3-Oxo-5,6-dehydrosuberyl-CoA <=> 5-Carboxy-2-pentenoyl-CoA. 3-Oxo-5,6-dehydrosuberyl-CoA + CoA <=> 5-Carboxy-2-pentenoyl-CoA + Acetyl-CoA (R09839, EC 2.3.1.223). Catalysed by 2-(1,2-epoxy-1,2-dihydrophenyl)acetyl-CoA isomerase: IPK37_13780.
(7) 5-Carboxy-2-pentenoyl-CoA <=> (3S)-3-Hydroxyadipyl-CoA. 5-Carboxy-2-pentenoyl-CoA + H2O <=> (3S)-3-Hydroxyadipyl-CoA (R06942, EC 4.2.1.17). Catalysed by enoyl-CoA hydratase: IPK37_01475, IPK37_14180.
(8) (3S)-3-Hydroxyadipyl-CoA <=> 3-Oxoadipyl-CoA. (3S)-3-Hydroxyadipyl-CoA + NAD+ <=> 3-Oxoadipyl-CoA + NADH + H+ (R06941, EC 1.1.1.157). Catalysed by 3-hydroxybutyryl-CoA dehydrogenase: IPK37_01630, IPK37_06340, IPK37_09735, IPK37_11560.
(9) 3-Oxoadipyl-CoA <=> Succinyl-CoA. Succinyl-CoA + Acetyl-CoA <=> CoA + 3-Oxoadipyl-CoA (R00829, EC 2.3.1.16). Catalysed by acetyl-CoA acyltransferase: IPK37_08070, IPK37_18635.

## Cobalamin biosynthesis, aerobic, uroporphyrinogen III => precorrin 2 => cobyrinate a,c-diamide (module M00925, partly present)
(1) Uroporphyrinogen III <=> Precorrin 2. Reaction R03194 (cobA, IPK37_02895), as in step 1 of module M00924.
(2) Precorrin 2 <=> Precorrin 3A. S-Adenosyl-L-methionine + Precorrin 2 <=> S-Adenosyl-L-homocysteine + Precorrin 3A + H+ (R03948, EC 2.1.1.130). Catalysed by precorrin-2/cobalt-factor-2 C20-methyltransferase: cobI.
(3) Precorrin 3A <=> Precorrin 3B. Reaction R05217. No gene is listed for this step.
(4) Precorrin 3B <=> Precorrin 4. S-Adenosyl-L-methionine + Precorrin 3B <=> S-Adenosyl-L-homocysteine + Precorrin 4 (R05180, EC 2.1.1.131). Catalysed by cobalt-precorrin 5A hydrolase / cobalt-factor III methyltransferase / precorrin-3B C17-methyltransferase: cobJ.
(5) Precorrin 4 <=> Precorrin 5. S-Adenosyl-L-methionine + Precorrin 4 <=> S-Adenosyl-L-homocysteine + Precorrin 5 (R05181, EC 2.1.1.133). Catalysed by precorrin-4/cobalt-precorrin-4 C11-methyltransferase: cobM.
(6) Precorrin 5 <=> Precorrin 6X. Reaction R05219. No gene is listed for this step.
(7) Precorrin 6X <=> Precorrin 6Y. Precorrin 6Y + NADP+ <=> Precorrin 6X + NADPH + H+ (R05150, EC 1.3.1.54). Catalysed by precorrin-6A/cobalt-precorrin-6A reductase: IPK37_03725.
(8) Precorrin 6Y <=> Precorrin 8X. 2 S-Adenosyl-L-methionine + Precorrin 6Y <=> 2 S-Adenosyl-L-homocysteine + Precorrin 8X + CO2 (R05149, EC 2.1.1.132). Catalysed by precorrin-6B C5,15-methyltransferase / cobalt-precorrin-6B C5,C15-methyltransferase: cbiT, cbiE.
(9) Precorrin 8X <=> Hydrogenobyrinate (R05177, EC 5.4.99.61). Catalysed by precorrin-8X/cobalt-precorrin-8 methylmutase: IPK37_03840.
(10) Hydrogenobyrinate <=> Hydrogenobyrinate a,c diamide. Hydrogenobyrinate + 2 L-Glutamine + 2 ATP + 2 H2O <=> Hydrogenobyrinate a,c diamide + 2 Orthophosphate + 2 L-Glutamate + 2 ADP (R05224, EC 6.3.5.9). Catalysed by cobyrinic acid a,c-diamide synthase: IPK37_03810.
(11) Hydrogenobyrinate a,c diamide <=> Cob(II)yrinate a,c diamide. Reaction R05227. No gene is listed for this step.

## Formaldehyde assimilation, serine pathway (module M00346, partly present)
(1) Glycine <=> L-Serine. 5,10-Methylenetetrahydrofolate + Glycine + H2O <=> Tetrahydrofolate + L-Serine (R00945, EC 2.1.2.1). Catalysed by glycine hydroxymethyltransferase: IPK37_11005.
(2) L-Serine <=> Hydroxypyruvate. Reaction R00588. No gene is listed for this step.
(3) Hydroxypyruvate <=> D-Glycerate. D-Glycerate + NAD+ <=> Hydroxypyruvate + NADH + H+ (R01388, EC 1.1.1.26). Catalysed by glyoxylate reductase: IPK37_10320.
(4) D-Glycerate <=> 2-Phospho-D-glycerate. D-Glycerate + ATP <=> 2-Phospho-D-glycerate + ADP (R08572, EC 2.7.1.165). Catalysed by glycerate 2-kinase: IPK37_02795, IPK37_19155.
(5) 2-Phospho-D-glycerate <=> Phosphoenolpyruvate. Reaction R00658 (eno), as in step 9 of module M00001.
(6) Phosphoenolpyruvate <=> Oxaloacetate. Reaction R00345 (IPK37_14045), as in step 3 of module M00173.
(7) Oxaloacetate <=> (S)-Malate. Reaction R00342 (IPK37_02370), as in step 10 of module M00009.
(8) (S)-Malate <=> L-Malyl-CoA. Reaction R01256. No gene is listed for this step.
(9) L-Malyl-CoA <=> Glyoxylate. Reaction R00473 (IPK37_13860), as in step 10 of module M00373.
(10) Glyoxylate <=> Glycine. Reaction R00588. No gene is listed for this step.

## De novo pyrimidine biosynthesis, glutamine (+ PRPP) => UMP (module M00051, partly present)
(1) L-Glutamine <=> Carbamoyl phosphate. 2 ATP + L-Glutamine + HCO3- + H2O <=> 2 ADP + Orthophosphate + L-Glutamate + Carbamoyl phosphate (R00575, EC 6.3.5.5). Catalysed by carbamoyl-phosphate synthase large subunit: carB (IPK37_19395); carbamoyl-phosphate synthase small subunit: carA (IPK37_19400).
(2) Carbamoyl phosphate <=> N-Carbamoyl-L-aspartate. Carbamoyl phosphate + L-Aspartate <=> Orthophosphate + N-Carbamoyl-L-aspartate (R01397, EC 2.1.3.2). Catalysed by aspartate carbamoyltransferase catalytic subunit: IPK37_19410.
(3) N-Carbamoyl-L-aspartate <=> (S)-Dihydroorotate. (S)-Dihydroorotate + H2O <=> N-Carbamoyl-L-aspartate (R01993, EC 3.5.2.3). Catalysed by dihydroorotase: IPK37_19405.
(4) (S)-Dihydroorotate <=> Orotate. (S)-Dihydroorotate + Fumarate <=> Orotate + Succinate (R01867, EC 1.3.98.1). Catalysed by dihydroorotate dehydrogenase (fumarate): IPK37_15620, IPK37_16900. Alternatively: (S)-Dihydroorotate + NAD+ <=> Orotate + H+ + NADH (R01869, EC 1.3.1.14). Catalysed by dihydroorotate dehydrogenase electron transfer subunit: IPK37_19390; dihydroorotate dehydrogenase (NAD+) catalytic subunit: IPK37_19385.
(5) Orotate + 5-Phospho-alpha-D-ribose 1-diphosphate <=> Orotidine 5'-phosphate. Orotidine 5'-phosphate + Diphosphate <=> Orotate + 5-Phospho-alpha-D-ribose 1-diphosphate (R01870, EC 2.4.2.10). Catalysed by orotate phosphoribosyltransferase: IPK37_10465.
(6) Orotidine 5'-phosphate <=> UMP. Orotidine 5'-phosphate <=> UMP + CO2 (R00965, EC 4.1.1.23). Catalysed by orotidine-5'-phosphate decarboxylase: pyrF (IPK37_19380).

## Leucine degradation, leucine => acetoacetate + acetyl-CoA (module M00036, partly present)
(1) L-Leucine <=> 4-Methyl-2-oxopentanoate. L-Leucine + 2-Oxoglutarate <=> 4-Methyl-2-oxopentanoate + L-Glutamate (R01090, EC 2.6.1.42). Catalysed by branched-chain amino acid aminotransferase: IPK37_01240.
(2) 4-Methyl-2-oxopentanoate + Enzyme N6-(lipoyl)lysine => [Dihydrolipoyllysine-residue (2-methylpropanoyl)transferase] S-(3-methylbutanoyl)dihydrolipoyllysine. 4-Methyl-2-oxopentanoate + Thiamin diphosphate <=> 3-Methyl-1-hydroxybutyl-ThPP + CO2 (R07601, EC 1.2.4.4). Catalysed by 2-oxoisovalerate dehydrogenase E1 component subunit alpha: pdhA (IPK37_04690), pdhA (IPK37_09065); 2-oxoisovalerate dehydrogenase E1 component subunit beta: IPK37_04685, IPK37_09060. Then: 3-Methyl-1-hydroxybutyl-ThPP + Enzyme N6-(lipoyl)lysine <=> [Dihydrolipoyllysine-residue (2-methylpropanoyl)transferase] S-(3-methylbutanoyl)dihydrolipoyllysine + Thiamin diphosphate (R07602, EC 1.2.4.4). Catalysed by 2-oxoisovalerate dehydrogenase E1 component subunit alpha: pdhA; 2-oxoisovalerate dehydrogenase E1 component subunit beta: IPK37_04685, IPK37_09060.
(3) [Dihydrolipoyllysine-residue (2-methylpropanoyl)transferase] S-(3-methylbutanoyl)dihydrolipoyllysine <=> 3-Methylbutanoyl-CoA + Enzyme N6-(dihydrolipoyl)lysine. 3-Methylbutanoyl-CoA + Enzyme N6-(dihydrolipoyl)lysine <=> CoA + [Dihydrolipoyllysine-residue (2-methylpropanoyl)transferase] S-(3-methylbutanoyl)dihydrolipoyllysine (R04097, EC 2.3.1.168). Catalysed by 2-oxoisovalerate dehydrogenase E2 component (dihydrolipoyl transacylase): IPK37_04680, IPK37_09055.
(4) Enzyme N6-(dihydrolipoyl)lysine <=> Enzyme N6-(lipoyl)lysine. Reaction R07618 (lpdA), as in step 6 of module M00009.
